One subsystem of lane122s000516_shovill (franciscozorrilla/soil_auxo), a genome-scale metabolic model of an organism or community that the file does not name: 34 reactions and 21 genes.
The model file names no subsystems; reactions are grouped by the subsystem or pathway that their identifiers have in BiGG, VMH, KEGG or MetaCyc, so a group may be only a fragment of its pathway.

- 2 D-Alanine + ATP <=> ADP + D-Alanyl-D-alanine + H+ + Phosphate in the cytosol. D-alanine-D-alanine ligase (reversible) (EC 6.3.2.4), encoded by contig00009_23.
- D-Alanyl-D-alanine + ATP + UDP-N-acetylmuramoyl-L-alanyl-D-gamma-glutamyl-meso-2,6-diaminopimelate => ADP + H+ + Phosphate + UDP-N-acetylmuramoyl-L-alanyl-D-glutamyl-meso-2,6-diaminopimeloyl-D-alanyl-D-alanine in the cytosol. UDP-N-acetylmuramoyl-L-alanyl-D-glutamyl-meso-2,6-diaminopimeloyl-D-alanyl-D-alanine synthetase (EC 6.3.2.10), encoded by contig00009_22.
- Undecaprenyl phosphate + UDP-N-acetylmuramoyl-L-alanyl-D-glutamyl-meso-2,6-diaminopimeloyl-D-alanyl-D-alanine => Undecaprenyl-diphospho-N-acetylmuramoyl-L-alanyl-D-glutamyl-meso-2,6-diaminopimeloyl-D-alanyl-D-alanine + UMP in the cytosol. Phospho-N-acetylmuramoyl-pentapeptide-transferase (meso-2,6-diaminopimelate) (EC 2.7.8.13), encoded by contig00001_403.
- UDP-N-acetyl-D-glucosamine + Undecaprenyl-diphospho-N-acetylmuramoyl-L-alanyl-D-glutamyl-meso-2,6-diaminopimeloyl-D-alanyl-D-alanine => H+ + Undecaprenyl-diphospho-N-acetylmuramoyl-(N-acetylglucosamine)-L-ala-D-glu-meso-2,6-diaminopimeloyl-D-ala-D-ala + UDP in the cytosol. UDP-N-acetylglucosamine-N-acetylmuramyl-(pentapeptide)pyrophosphoryl-undecaprenol N-acetylglucosamine transferase (EC 2.4.1.227), encoded by contig00001_11.
- ATP [cytosol] + CoA [cytosol] + Decanoate (n-C10:0) [periplasm] + H+ [periplasm] => AMP [cytosol] + Decanoyl-CoA (n-C10:0CoA) [cytosol] + H+ [cytosol] + Diphosphate [cytosol]. Fatty-acid-CoA ligase (decanoate transport via vectoral Co-A coupling), encoded by contig00009_122.
- ATP [cytosol] + CoA [cytosol] + Dodecanoate (n-C12:0) [periplasm] + H+ [periplasm] => AMP [cytosol] + Dodecanoyl-CoA (n-C12:0CoA) [cytosol] + H+ [cytosol] + Diphosphate [cytosol]. Fatty-acid-CoA ligase (dodecanoate transport via vectoral Co-A coupling), encoded by contig00009_122.
- Dodecanoyl-CoA (n-C12:0CoA) + H2O => CoA + Dodecanoate (n-C12:0) + H+ in the cytosol. Fatty-acid-CoA thioesterase (dodecanoate) (EC 3.1.2.2), no gene assigned.
- Acyl carrier protein + ATP + Dodecanoate (n-C12:0) => AMP + Dodecanoyl-ACP (n-C12:0ACP) + Diphosphate in the cytosol. Acyl-[acyl-carrier-protein] synthetase  (n-C12:0) (EC 6.2.1.), encoded by contig00001_343.
- ATP [cytosol] + CoA [cytosol] + H+ [periplasm] + Tetradecanoate (n-C14:0) [periplasm] => AMP [cytosol] + H+ [cytosol] + Diphosphate [cytosol] + Tetradecanoyl-CoA (n-C14:0CoA) [cytosol]. Fatty-acid-CoA ligase (tetradecanoate transport via vectoral Co-A coupling), encoded by contig00009_122.
- H2O + Tetradecanoyl-CoA (n-C14:0CoA) => CoA + H+ + Tetradecanoate (n-C14:0) in the cytosol. Fatty-acid-CoA thioesterase (tetradecanoate) (EC 3.1.2.2), encoded by contig00013_21.
- ATP [cytosol] + CoA [cytosol] + H+ [periplasm] + Tetradecenoate (n-C14:1) [periplasm] => AMP [cytosol] + H+ [cytosol] + Diphosphate [cytosol] + Tetradecenoyl-CoA (n-C14:1CoA) [cytosol]. Fatty-acid-CoA ligase (tetradecenoate transport via vectoral Co-A coupling), encoded by contig00009_122.
- ATP [cytosol] + CoA [cytosol] + H+ [periplasm] + Hexadecanoate (n-C16:0) [periplasm] => AMP [cytosol] + H+ [cytosol] + Palmitoyl-CoA (n-C16:0CoA) [cytosol] + Diphosphate [cytosol]. Fatty-acid-CoA ligase (hexadecanoate transport via vectoral Co-A coupling), encoded by contig00009_122.
- H2O + Palmitoyl-CoA (n-C16:0CoA) => CoA + H+ + Hexadecanoate (n-C16:0) in the cytosol. Fatty-acid-CoA thioesterase (hexadecanoate) (EC 3.1.2.2, 3.1.2.22), encoded by contig00013_21.
- ATP [cytosol] + CoA [cytosol] + H+ [periplasm] + Hexadecenoate (n-C16:1) [periplasm] => AMP [cytosol] + H+ [cytosol] + Hexadecenoyl-CoA (n-C16:1CoA) [cytosol] + Diphosphate [cytosol]. Fatty-acid-CoA ligase (hexadecenoate transport via vectoral Co-A coupling), encoded by contig00009_122.
- H2O + Hexadecenoyl-CoA (n-C16:1CoA) => CoA + H+ + Hexadecenoate (n-C16:1) in the cytosol. Fatty-acid-CoA thioesterase (hexadecenoate), encoded by contig00013_21.
- Acyl carrier protein + ATP + Hexadecenoate (n-C16:1) => AMP + Cis-hexadec-9-enoyl-[acyl-carrier protein] (n-C16:1) + Diphosphate in the cytosol. Acyl-[acyl-carrier-protein] synthetase  (n-C16:1), encoded by contig00001_343.
- ATP [cytosol] + CoA [cytosol] + H+ [periplasm] + Octadecanoate (n-C18:0) [periplasm] => AMP [cytosol] + H+ [cytosol] + Diphosphate [cytosol] + Stearoyl-CoA (n-C18:0CoA) [cytosol]. Fatty-acid-CoA ligase (octadecanoate transport via vectoral Co-A coupling), encoded by contig00009_122.
- ATP [cytosol] + CoA [cytosol] + H+ [periplasm] + Octadecenoate (n-C18:1) [periplasm] => AMP [cytosol] + H+ [cytosol] + Octadecenoyl-CoA (n-C18:1CoA) [cytosol] + Diphosphate [cytosol]. Fatty-acid-CoA ligase (octadecenoate transport via vectoral Co-A coupling), encoded by contig00009_122.
- ATP [cytosol] + CoA [cytosol] + H+ [periplasm] + Hexanoate (n-C6:0) [periplasm] => AMP [cytosol] + H+ [cytosol] + Hexanoyl-CoA (n-C6:0CoA) [cytosol] + Diphosphate [cytosol]. Fatty-acid-CoA ligase (hexanoate transport via vectoral Co-A coupling), encoded by contig00009_122.
- ATP [cytosol] + CoA [cytosol] + H+ [periplasm] + Octanoate (n-C8:0) [periplasm] => AMP [cytosol] + H+ [cytosol] + Octanoyl-CoA (n-C8:0CoA) [cytosol] + Diphosphate [cytosol]. Fatty-acid-CoA ligase (octanoate transport via vectoral Co-A coupling), encoded by contig00009_122.
- Acetyl-CoA + D-Glucosamine 1-phosphate => N-Acetyl-D-glucosamine 1-phosphate + CoA + H+ in the cytosol. Glucosamine-1-phosphate N-acetyltransferase (EC 2.3.1.157, 2.3.1.4), encoded by contig00015_22.
- N-Acetyl-D-glucosamine 1-phosphate + H+ + UTP => Diphosphate + UDP-N-acetyl-D-glucosamine in the cytosol. UDP-N-acetylglucosamine diphosphorylase (EC 2.7.7.23), encoded by contig00015_22.
- Phosphoenolpyruvate + UDP-N-acetyl-D-glucosamine => Phosphate + UDP-N-acetyl-3-O-(1-carboxyvinyl)-D-glucosamine in the cytosol. UDP-N-acetylglucosamine 1-carboxyvinyltransferase (EC 2.5.1.7), encoded by contig00003_111 or contig00003_81.
- H+ + NADPH + UDP-N-acetyl-3-O-(1-carboxyvinyl)-D-glucosamine => NADP+ + UDP-N-acetylmuramate in the cytosol. UDP-N-acetylenolpyruvoylglucosamine reductase (EC 1.3.1.98), encoded by contig00009_68.
- L-Alanine + ATP + UDP-N-acetylmuramate => ADP + H+ + Phosphate + UDP-N-acetylmuramoyl-L-alanine in the cytosol. UDP-N-acetylmuramoyl-L-alanine synthetase (EC 6.3.2.8), encoded by contig00002_507.
- ATP + D-Glutamate + UDP-N-acetylmuramoyl-L-alanine => ADP + H+ + Phosphate + UDP-N-acetylmuramoyl-L-alanyl-D-glutamate in the cytosol. UDP-N-acetylmuramoyl-L-alanyl-D-glutamate synthetase (EC 6.3.2.9), encoded by contig00001_402.
- Meso-2,6-Diaminoheptanedioate + ATP + UDP-N-acetylmuramoyl-L-alanyl-D-glutamate => ADP + H+ + Phosphate + UDP-N-acetylmuramoyl-L-alanyl-D-gamma-glutamyl-meso-2,6-diaminopimelate in the cytosol. UDP-N-acetylmuramoyl-L-alanyl-D-glutamyl-meso-2,6-diaminopimelate synthetase (EC 6.3.2.13), encoded by contig00001_429 or contig00004_248.
- D-Glucose 1-phosphate + H+ + UTP => Diphosphate + UDPglucose in the cytosol. UTP-glucose-1-phosphate uridylyltransferase (irreversible) (EC 2.7.7.64, 2.7.7.9), encoded by contig00004_217.
- D-Fructose 6-phosphate + L-Glutamine => D-Glucosamine 6-phosphate + L-Glutamate in the cytosol. Glutamine-fructose-6-phosphate transaminase (EC 2.6.1.16), encoded by contig00018_8.
- D-Glucosamine 1-phosphate <=> D-Glucosamine 6-phosphate in the cytosol. Phosphoglucosamine mutase (EC 5.4.2.10), encoded by contig00018_18.
- D-Glutamate <=> L-Glutamate in the cytosol. Glutamate racemase (EC 5.1.1.3), encoded by contig00002_384.
- H2O + 1D-myo-Inositol 1-phosphate => Myo-Inositol + Phosphate in the cytosol. Myo-inositol 1-phosphatase (EC 3.1.3.25), encoded by contig00001_451.
- H2O + Undecaprenyl diphosphate => H+ + Phosphate + Undecaprenyl phosphate in the cytosol. Undecaprenyl-diphosphatase, encoded by contig00003_230.
- Undecaprenyl phosphate [extracellular space] => Undecaprenyl phosphate [cytosol]. Undecaprenyl phosphate transport (external to cytoplasm), no gene assigned.

Genes: contig00001_343, contig00009_23, contig00013_21, contig00009_122, contig00015_22, contig00004_217, contig00018_8, contig00002_384, contig00001_451, contig00001_403, contig00018_18, contig00001_429, contig00004_248, contig00003_111, contig00003_81, contig00001_11, contig00001_402, contig00002_507, contig00009_68, contig00003_230, contig00009_22

Subsystem: Cell Envelope Biosynthesis